Xenobiotic tolerance in an organism or community that the file does not name
Subsystem of SRR9274690.asm1 (Gibbons-Lab/2021_microbiome_course_data), a genome-scale metabolic model of an organism or community that the file does not name. It holds 10 reactions and 1 gene.
The model file names no subsystems; reactions are grouped by the subsystem or pathway that their identifiers have in BiGG, VMH, KEGG or MetaCyc, so a group may be only a fragment of its pathway.

1. TNT nitroreductase 4 Hydroxylamino 2 6 dinitrotoluene
   H+ + 2 NADPH + 2 4 6 Trinitrotoluene -> 4 Hydroxylamino 2 6 dinitrotoluene + H2O + 2 NADP+  (cytosol)
   Genes: k141_16_25

2. 2 4 6 dinitrotoluene meisenheimer dihydrideTNT derived hydroxylamines condensation
   4 Hydroxylamino 2 6 dinitrotoluene + 2 4 6 trinitrotoluene Meisenheimer dihydride complex -> N N bis 3 5 dinitrotolyl amine + H2O + Nitrite  (cytosol)
   Genes: none (spontaneous)

3. N N bis 3 5 dinitrotolyl  amine extrusion pump
   N N bis 3 5 dinitrotolyl amine [cytosol] + H+ [periplasm] -> N N bis 3 5 dinitrotolyl amine [extracellular space] + H+ [cytosol]

4. TNT nitroreductase 4 Hydroxylamino 2 6 dinitrotoluene
   H+ + 2 NADH + 2 4 6 Trinitrotoluene -> 4 Hydroxylamino 2 6 dinitrotoluene + H2O + 2 NAD+  (cytosol)
   Genes: k141_16_25

5. TNT nitroreductase 2 Hydroxylamino 4 6 dinitrotoluene
   H+ + 2 NADPH + 2 4 6 Trinitrotoluene -> 2 Hydroxylamino 4 6 dinitrotoluene + H2O + 2 NADP+  (cytosol)
   Genes: k141_16_25

6. 2 4 6 dinitrotoluene meisenheimer dihydrideTNT derived hydroxylamines condensation
   2 Hydroxylamino 4 6 dinitrotoluene + 2 4 6 trinitrotoluene Meisenheimer dihydride complex -> N 2 methyl 3 5 dinitrophenyl 4 methyl 3 5 dinitroaniline + H2O + Nitrite  (cytosol)
   Genes: none (spontaneous)

7. N  2 methyl 3 5 dinitrophenyl  4 methyl 3 5 dinitroaniline extrusion pump
   N 2 methyl 3 5 dinitrophenyl 4 methyl 3 5 dinitroaniline [cytosol] + H+ [periplasm] -> N 2 methyl 3 5 dinitrophenyl 4 methyl 3 5 dinitroaniline [extracellular space] + H+ [cytosol]

8. TNT nitroreductase 2 Hydroxylamino 4 6 dinitrotoluene
   H+ + 2 NADH + 2 4 6 Trinitrotoluene -> 2 Hydroxylamino 4 6 dinitrotoluene + H2O + 2 NAD+  (cytosol)
   Genes: k141_16_25

9. TNT nitroreductase Meisenheimer monohydride complex forming
   H+ + NADPH + 2 2 4 6 Trinitrotoluene -> NADP+ + 2 2 4 6 Trinitrotoluene Meisenheimer monohydride complex  (cytosol)

10. TNT nitroreductase Meisenheimer dihydride complex forming
   H+ + NADPH + 2 2 4 6 Trinitrotoluene Meisenheimer monohydride complex -> NADP+ + 2 2 4 6 trinitrotoluene Meisenheimer dihydride complex  (cytosol)